JB_bin_2_pep (JianfengLiu1/Biohydrogen_GEMs_iMeta): Amino Acid Metabolism
Organism: an organism or community that the file does not name
36 reactions and 6 genes.
The model file names no subsystems; reactions are grouped by the subsystem or pathway that their identifiers have in BiGG, VMH, KEGG or MetaCyc, so a group may be only a fragment of its pathway.

reaction | equation | compartment | EC | gene rule | PMID
ACLS_b: Acetolactate synthase | (S)-2-Acetolactate + Thiamine diphosphate <-> Hydroxy ethyl Thiamin diphosphate + Pyruvate | cytosol | 2.2.1.6 | JB_bin_2_GM000334 | -
ADPTA: Acetyldiaminopimelate transaminase | 2-Oxoglutarate + N6 Acetyl LL 2 6 diaminoheptanedioate + H+ <-> N Acetyl L 2 amino 6 oxopimelate + L-Glutamate | cytosol | - | - | -
AMPEP5: Aminopeptidase | Ala L glu L + H2O <-> L-Alanine + L-Glutamate | cytosol | - | JB_bin_2_GM000213 | -
AMPEP12: Aminopeptidase | Ala-Gln + H2O <-> L-Alanine + L-Glutamine | cytosol | - | JB_bin_2_GM000213 | -
AMPEP13: Aminopeptidase | Ala L asp L + H2O <-> L-Alanine + L-Aspartate | cytosol | - | JB_bin_2_GM000213 | -
AMPEP14: Aminopeptidase | H2O + H+ + Met L ala L C8H16N2O3S <-> L-Alanine + L-Methionine | cytosol | - | JB_bin_2_GM000213 | -
AMPEP2: Aminopeptidase | Ala-L-Thr-L + H2O <-> L-Alanine + L-Threonine | cytosol | - | JB_bin_2_GM000213 | -
AMPEP4: Aminopeptidase | L-alanylglycine + H2O <-> L-Alanine + Glycine | cytosol | - | JB_bin_2_GM000213 | -
AMPEP6: Aminopeptidase | Ala-Leu + H2O <-> L-Alanine + L-Leucine | cytosol | - | JB_bin_2_GM000213 | -
AMPEP7: Aminopeptidase | Ala-His + H2O <-> L-Alanine + L-Histidine | cytosol | - | JB_bin_2_GM000213 | -
GLYLEUAP: Gly-Leu aminopeptidase | Gly-Leu + H2O <-> Glycine + L-Leucine + H+ | cytosol | - | JB_bin_2_GM000213 | -
AMPEP1: Aminopeptidase | Gly asn L + H2O <-> L-Asparagine + Glycine | cytosol | - | JB_bin_2_GM000213 | -
AMPEP10: Aminopeptidase | Gly asp L + H2O <-> L-Aspartate + Glycine | cytosol | - | JB_bin_2_GM000213 | -
AMPEP8: Aminopeptidase | Gly glu L + H2O <-> L-Glutamate + Glycine | cytosol | - | JB_bin_2_GM000213 | -
ORNTAC: Ornithine transacetylase | N2-Acetyl-L-ornithine + L-Glutamate <-> N-Acetyl-L-glutamate + Ornithine | cytosol | 2.3.1.35 | JB_bin_2_GM001149 | -
AMPEP9: Aminopeptidase | Gly-Met + H2O <-> Glycine + L-Methionine | cytosol | - | JB_bin_2_GM000213 | -
GLYCYSAP: Gly-Cys aminopeptidase | Gly-Cys + H2O <-> L-Cysteine + Glycine + H+ | cytosol | - | JB_bin_2_GM000213 | -
GLYPHEAP: Gly-Phe aminopeptidase | Gly-Phe + H2O <-> Glycine + L-Phenylalanine + H+ | cytosol | - | JB_bin_2_GM000213 | -
GLYTYRAP: Gly-Try aminopeptidase | Gly-Tyr + H2O <-> Glycine + L-Tyrosine + H+ | cytosol | - | JB_bin_2_GM000213 | -
CBPS_1: Carbamoyl-phosphate synthase (glutamine-hydrolysing) | 2 ATP + L-Glutamine + H2O + Bicarbonate -> 2 ADP + Carbamoyl phosphate + L-Glutamate + 2 H+ + Phosphate | cytosol | - | JB_bin_2_GM000512 and JB_bin_2_GM001245 | -
PLPS_1: Pyridoxal-5-phosphate synthase | Glyceraldehyde 3-phosphate + L-Glutamine + D-Ribulose 5-phosphate -> L-Glutamate + 3 H2O + H+ + Phosphate + Pyridoxal 5'-phosphate | cytosol | - | - | -
AMPEP11: Aminopeptidase | Gly pro L C7H12N2O3 + H2O -> Glycine + H+ + L-Proline | cytosol | - | JB_bin_2_GM000213 | -
AMPEP15: Aminopeptidase | H2O + Proline-histidine-glutamine tripeptide -> L-Glutamate + L-Histidine + L-Proline | cytosol | - | JB_bin_2_GM000213 | -
AMPEP16: Aminopeptidase | H2O + Lysine-glutamine-glycine tripeptide -> L-Glutamate + Glycine + L-Lysine | cytosol | - | JB_bin_2_GM000213 | -
AMPEP17: Aminopeptidase | Glycine-glycine-glutamine tripeptide + H2O -> L-Glutamine + 2 Glycine | cytosol | - | JB_bin_2_GM000213 | -
AMPEP18: Aminopeptidase | H2O + Serine-glutamine-glycine tripeptide -> L-Glutamate + Glycine + L-Serine | cytosol | - | JB_bin_2_GM000213 | -
CHORS_1: Chorismate synthase | 5-O-(1-Carboxyvinyl)-3-phosphoshikimate -> Chorismate + Phosphate | cytosol | - | - | -
HISTP_1: Histidinol-phosphatase | H2O + L-Histidinol phosphate -> L-Histidinol + Phosphate | cytosol | - | - | -
HSK_2: Homoserine kinase | ATP + L-Homoserine -> ADP + O-Phospho-L-homoserine + H+ | cytosol | - | - | -
LDAPAT: LL-diaminopimelate aminotransferase | LL-2,6-Diaminoheptanedioate + 2-Oxoglutarate -> L-Glutamate + H2O + H+ + 2,3,4,5-Tetrahydrodipicolinate | cytosol | 2.6.1.83 | JB_bin_2_GM000738 | -
MHPGLUT2: 5-methyltetrahydropteroyltriglutamate methyltransferase | S-Adenosyl-L-homocysteine + H+ + 5 Methyltetrahydropteroyltri L glutamate C25H36N8O12 <-> S-Adenosyl-L-methionine + Tetrahydropteroyltri L glutamate C24H34N8O12 | cytosol | - | - | -
PSP_L_1: Phosphoserine phosphatase (L-serine) | H2O + O-Phospho-L-serine -> Phosphate + L-Serine | cytosol | - | - | -
PTAVAL: Isobutyryl phosphotransacetylase | Isobutyryl-CoA + Phosphate -> CoA + Isobutyryl phosphate | cytosol | - | - | -
ACKVAL: Isobutyryl p acyl kinase | ADP + Isobutyryl phosphate -> 2 methylpropanoic acid + ATP | cytosol | - | - | -
2MPAt6: 2 methylpropanoic acid transport H symport | 2 methylpropanoic acid [cytosol] + H+ [cytosol] <-> 2 methylpropanoic acid [extracellular space] + H+ [extracellular space] | several | - | - | -
SHKK_1: Shikimate kinase | ATP + Shikimate -> ADP + Shikimate 5-phosphate + H+ | cytosol | - | - | -

Genes: JB_bin_2_GM000334, JB_bin_2_GM000213, JB_bin_2_GM000512, JB_bin_2_GM001245, JB_bin_2_GM000738, JB_bin_2_GM001149